Pentose phosphate pathway in Helicobacter pylori UM066
Subsystem of 1321940.5 (emmamglass/Bacterial_Pathogens_GENRE_Database), a genome-scale metabolic model of Helicobacter pylori UM066. It holds 14 reactions and 14 genes.
The model file names no subsystems; reactions are grouped by the subsystem or pathway that their identifiers have in BiGG, VMH, KEGG or MetaCyc, so a group may be only a fragment of its pathway.
Identifiers like stur:STURON_00823 are KEGG genes, often of other species, which seem to stand in for this genome's matching genes.

1. Phosphoglucomutase (rxn34262_c), EC 5.4.2.2, 5.4.2.7
   Ribose 1-phosphate <=> alpha-D-Ribose 5-phosphate  (cytosol)
   Genes: stur:STURON_00823 or hpyu:K751_01230 or hpyu:K751_01705

2. Transketolase (rxn34273_c), EC 2.2.1.1
   D-Xylulose5-phosphate + alpha-D-Ribose 5-phosphate <=> Glyceraldehyde3-phosphate + Sedoheptulose7-phosphate  (cytosol)
   Genes: hpyu:K751_05655

3. 2-Dehydro-3-Deoxy-D-Gluconate-6-Phosphate D-Glyceraldehyde-3-Phosphate-Lyase (rxn03884_c), EC 4.1.2.-, 4.1.2.14
   2-Keto-3-deoxy-6-phosphogluconate <=> Glyceraldehyde3-phosphate + Pyruvate  (cytosol)
   Genes: hpyu:K751_02160

4. Transaldolase (rxn33318_c), EC 2.2.1.2
   Sedoheptulose7-phosphate + Glyceraldehyde3-phosphate <=> D-fructose-6-phosphate + D-Erythrose4-phosphate  (cytosol)
   Genes: hpyu:K751_00295

5. D-Fructose 6-phosphate:D-glyceraldehyde-3-phosphate glycolaldehyde transferase (rxn27536_c), EC 2.2.1.1
   D-Xylulose5-phosphate + D-Erythrose4-phosphate <=> Glyceraldehyde3-phosphate + 6-O-phosphonato-beta-D-fructofuranose  (cytosol)
   Genes: hpyu:K751_05655

6. 2-Deoxy-D-Ribose-5-Phosphate Acetaldehyde-Lyase (D-Glyceraldehyde-3-Phosphate-Forming) (rxn00784_c), EC 4.1.2.4
   deoxyribose-5-phosphate <=> Acetaldehyde + Glyceraldehyde3-phosphate  (cytosol)
   Genes: tid:Thein_0176

7. 6-phosphoglucose dehydrogenase (rxn38115_c), EC 1.1.1.49
   NADP + beta-D-Glucose 6-phosphate <=> 6-phospho-D-glucono-1-5-lactone + NADPH + H+  (cytosol)
   Genes: hpyu:K751_02150

8. 6-Phosphogluconolactonase (rxn19018_c), EC 3.1.1.31
   H2O + 6-phospho-D-glucono-1-5-lactone <=> H+ + 6-Phospho-D-gluconate  (cytosol)
   Genes: hpyu:K751_02145

9. 6-Phospho-D-gluconate hydro-lyase(2-dehydro-3-deoxy-6-phospho-D-gluconate-forming) (rxn15296_c), EC 4.2.1.12
   6-Phospho-D-gluconate => 2-Dehydro-3-deoxy-D-galactonate 6-phosphate + H2O  (cytosol)
   Genes: hpyu:K751_02155

10. Phosphogluconate Dehydrogenase (Decarboxylating) (rxn38009_c), EC 1.1.1.351, 1.1.1.44
   NADP + 6-Phospho-D-gluconate <=> NADPH + CO2 + D-Ribulose5-phosphate  (cytosol)
   Genes: snu:SPNA45_01674

11. Erythrose-4-Phosphate Epimerase (rxn28146_c), EC 5.1.3.1
   D-Ribulose5-phosphate <=> D-Xylulose5-phosphate  (cytosol)
   Genes: hpyu:K751_08070

12. 5-phosphoribose isomerase (rxn38284_c), EC 5.3.1.6
   ribose-5-phosphate <=> D-Ribulose5-phosphate  (cytosol)
   Genes: hpyr:K747_06940

13. 5-phosphoribose pyrophosphorylase (rxn38273_c), EC 2.7.6.1
   ribose-5-phosphate + ATP <=> AMP + H+ + PRPP  (cytosol)
   Genes: hex:HPF57_0761

14. 2-Deoxy-D-ribose 1-phosphate 1,5-phosphomutase (rxn01986_c), EC 5.4.2.7
   deoxyribose-1-phosphate <=> deoxyribose-5-phosphate  (cytosol)
   Genes: hpyu:K751_01705